One subsystem of AGORA2 Salmonella enterica subsp enterica serovar Heidelberg str CFSAN00325, a genome-scale metabolic model of Salmonella enterica subsp enterica serovar Heidelberg str CFSAN00325, version 2.01: 6 reactions and 8 genes.

reaction | equation | compartment | EC | gene rule | PMID
Adenosine phosphosulfate reductase (Menaquinol) | Menaquinol 8 + Phosphoadenosine phosphosulfate -> 2 H+ + Menaquinone 8 + adenosine 3,5-bismonophosphate(4-) + Sulfite | cytosol | 1.8.4.8 | 1182167.3.120_12.peg | -
sulfite reductase (NADPH2) | 5 H+ + 3 NADPH + Sulfite -> 3 H2O + Hydrogen sulfide + 3 NADP+ | cytosol | 1.8.1.2 | 1182167.3.118_15.peg or 1182167.3.119_14.peg | -
Thiosulfate Sulfurtransferase | hydrogen cyanide + thiosulfate(2-) <-> H+ + Sulfite + thiocyanate | cytosol | 2.8.1.1 | CFSAN00325_RS34920 | -
Sulfate adenyltransferase | ATP + GTP + H2O + sulfate -> 5-adenylyl sulfate(2-) + GDP + phosphate + Diphosphate | cytosol | 2.7.7.4 | CFSAN00325_RS33200 and CFSAN00325_RS33195 | -
AMP,sulfite:thioredoxin-disulfide oxidoreductase(adenosine-5-phosphosulfate-forming) | H2O + Phosphoadenosine phosphosulfate + Reduced thioredoxin -> AMP + 2 H+ + phosphate + Sulfite + Oxidized thioredoxin | cytosol | 1.8.4.10 | unknown gene and CFSAN00325_RS24720 | -
Thioredoxin reductase (EC 1.8.1.9) | H+ + NADPH + Oxidized thioredoxin <-> NADP+ + Reduced thioredoxin | cytosol | 1.8.1.9 | CFSAN00325_RS38970 | -

Subsystem: Sulfur metabolism